A KEGG organism pathway
Organism: Sulfitobacter sp. DSM 110093 (Prokaryotes > Bacteria > Alphaproteobacteria > Rhodobacterales)
Projected from a reference pathway through KEGG orthologs, so not all of it need apply to this organism.
Only part of this genome's gene assignments is listed here.

Reactions
Deamino-NAD+ => NAD+. ATP + Deamino-NAD+ + L-Glutamine + H2O <=> AMP + Diphosphate + NAD+ + L-Glutamate (R00257, EC 6.3.5.1). Catalysed by NAD+ synthase (glutamine-hydrolysing): nadE_2 (DSM110093_04051).
Nicotinate D-ribonucleotide <=> Nicotinate. Nicotinate D-ribonucleotide + Diphosphate + ADP + Orthophosphate <=> Nicotinate + 5-Phospho-alpha-D-ribose 1-diphosphate + ATP + H2O + H+ (R01724, EC 6.3.4.21). Catalysed by nicotinate phosphoribosyltransferase: pncB (DSM110093_03326).
Deamino-NAD+ => Nicotinate D-ribonucleotide. Deamino-NAD+ + H2O <=> AMP + Nicotinate D-ribonucleotide (R03004, EC 3.6.1.9). Catalysed by nucleoside triphosphate diphosphatase: mazG (DSM110093_01592).
NAD+ => Nicotinamide D-ribonucleotide. NAD+ + H2O <=> AMP + Nicotinamide D-ribonucleotide (R00103, EC 3.6.1.9). Catalysed by nucleoside triphosphate diphosphatase: mazG.

Name of this pathway: Nicotinate and nicotinamide metabolism - Sulfitobacter sp. DSM 110093
KEGG pathway sulm00760
Class: Metabolism > Metabolism of cofactors and vitamins
